Cardiolipin Biosynthesis CL(10:0/14:1(11Z)/20:0/20:1(13Z)) (PW004429)

Organism: Saccharomyces cerevisiae S288C
Source: YMDB

Reactions of these enzymes among the pathway's metabolites:
1. PA(10:0/14:1(11Z)) + Hydrogen Ion + Cytidine triphosphate => Pyrophosphate + CDP-DG(10:0/14:1(11Z)); enzyme: Phosphatidate cytidylyltransferase (CDS1), Phosphatidate cytidylyltransferase, mitochondrial (TAM41)
2. CDP-DG(10:0/14:1(11Z)) + Glycerol 3-phosphate => PGP(16:0/16:0) + Hydrogen Ion + Cytidine monophosphate; enzyme: CDP-diacylglycerol--glycerol-3-phosphate 3-phosphatidyltransferase (PGS1)
3. PGP(16:0/16:0) + water => phosphate + PG(16:0/16:0); enzyme: Phosphatidylglycerophosphatase GEP4, mitochondrial (GEP4)
4. PG(16:0/16:0) + CDP-DG(20:0/20:1(13Z)) => Cytidine monophosphate + Hydrogen Ion + CL(10:0/14:1(11Z)/20:0/20:1(13Z)); enzyme: Cardiolipin synthase (CRD1)
5. CL(10:0/14:1(11Z)/20:0/20:1(13Z)) => 1-MLCL(0:0/16:0/16:0/16:0); enzyme: Cld1p (N1P9W4)
6. 2-MLCL(16:0/16:0/16:0/0:0) => CL(10:0/14:1(11Z)/20:0/20:1(13Z)); enzyme: Taz1p (N1NWI7)

Proteins:
Probable 1-acyl-sn-glycerol-3-phosphate acyltransferase (SLC1, YDL052C, P33333); Glycerol-3-phosphate O-acyltransferase 1 (GPT1, YBL011W, P32784); Glycerol-3-phosphate O-acyltransferase 2 (GPT2, YKR067W, P36148); Lysophospholipid acyltransferase (ALE1, YOR175C, Q08548); CDP-diacylglycerol--glycerol-3-phosphate 3-phosphatidyltransferase (PGS1, YCL004W, P25578); Phosphatidate cytidylyltransferase (CDS1, YBR029C, P38221); Cardiolipin synthase (CRD1, YDL142C, Q07560); Lipase 5 (TGL5, YOR081C, Q12043); Lipase 4 (TGL4, YKR089C, P36165); Phosphatidylglycerophosphatase GEP4, mitochondrial (GEP4, YHR100C, P38812); Taz1p (N1NWI7); Cld1p (N1P9W4); Mitochondrial distribution and morphology protein 35 (MDM35, YKL053C-A, O60200); Mitochondrial distribution and morphology protein 10 (MDM10, YAL010C, P18409); Maintenance of mitochondrial morphology protein 1 (MMM1, YLL006W, P41800); Mitochondrial distribution and morphology protein 34 (MDM34, YGL219C, P53083); Phosphatidate cytidylyltransferase, mitochondrial (TAM41, YGR046W, P53230); Protein UPS1, mitochondrial (UPS1, YLR193C, Q05776); Lysophosphatidic acid:oleoyl-CoA acyltransferase 1 (LOA1, YPR139C, Q06508); Mitochondrial distribution and morphology protein 12 (MDM12, YOL009C, Q92328)

Metabolites:
Coenzyme A; Glycerol 3-phosphate; Pyrophosphate; LPA(16:0/0:0); Cytidine triphosphate; Palmityl-CoA; Dihydroxyacetone phosphate; Cytidine monophosphate; NADPH; NADP; hexadec-2-enoyl-CoA; palmitoyl-CoA; hydron; water; phosphate; PA(16:0/16:1(9Z)); CL(10:0/14:1(11Z)/20:0/20:1(13Z)); 1-MLCL(0:0/16:0/16:0/16:0); 2-MLCL(16:0/16:0/16:0/0:0); CDP-DG(10:0/14:1(11Z)); CDP-DG(20:0/20:1(13Z)); PA(10:0/14:1(11Z)); PGP(16:0/16:0); PG(16:0/16:0); Glycerone phosphate